# Metabolic pathways - Mesomycoplasma molare
KEGG pathway mmol01100
Organism: Mesomycoplasma molare (Prokaryotes > Bacteria > Mycoplasmatota > Mesomycoplasma)
Projected from a reference pathway through KEGG orthologs, so not all of it need apply to this organism.
Only part of this genome's gene assignments is listed here.
Class: Pathway map

[Glycolysis, core module involving three-carbon compounds (module M00002, complete in this genome)]
(1) Glycerone phosphate <=> D-Glyceraldehyde 3-phosphate. D-Glyceraldehyde 3-phosphate <=> Glycerone phosphate (R01015, EC 5.3.1.1). Catalysed by triosephosphate isomerase (TIM): tpiA (NX772_02485).
(2) D-Glyceraldehyde 3-phosphate <=> 3-Phospho-D-glyceroyl phosphate. D-Glyceraldehyde 3-phosphate + Orthophosphate + NAD+ <=> 3-Phospho-D-glyceroyl phosphate + NADH + H+ (R01061, EC 1.2.1.12). Catalysed by glyceraldehyde 3-phosphate dehydrogenase (phosphorylating): gap (NX772_02390).
(3) 3-Phospho-D-glyceroyl phosphate <=> 3-Phospho-D-glycerate. Reaction R01512.
(4) 3-Phospho-D-glycerate <=> 2-Phospho-D-glycerate. 2-Phospho-D-glycerate <=> 3-Phospho-D-glycerate (R01518, EC 5.4.2.12). Catalysed by 2,3-bisphosphoglycerate-independent phosphoglycerate mutase: gpmI (NX772_01130).
(5) 2-Phospho-D-glycerate <=> Phosphoenolpyruvate. 2-Phospho-D-glycerate <=> Phosphoenolpyruvate + H2O (R00658, EC 4.2.1.11). Catalysed by enolase 1/2/3: eno (NX772_00785).
(6) Phosphoenolpyruvate <=> Pyruvate. ATP + Pyruvate <=> ADP + Phosphoenolpyruvate (R00200, EC 2.7.1.40). Catalysed by pyruvate kinase: pyk (NX772_02040).

[Glycolysis (Embden-Meyerhof pathway), glucose => pyruvate (module M00001, partly present)]
(1) alpha-D-Glucose <=> alpha-D-Glucose 6-phosphate. Reaction R01786 or R02189 or R09085.
(2) alpha-D-Glucose 6-phosphate <=> D-Fructose 6-phosphate. Reaction R13199.
(3) D-Fructose 6-phosphate <=> D-Fructose 1,6-bisphosphate. ATP + D-Fructose 6-phosphate <=> ADP + D-Fructose 1,6-bisphosphate (R00756, EC 2.7.1.11). Catalysed by 6-phosphofructokinase 1: pfkA (NX772_02755).
(4) D-Fructose 1,6-bisphosphate <=> Glycerone phosphate + D-Glyceraldehyde 3-phosphate (R01068, EC 4.1.2.13). Catalysed by fructose-bisphosphate aldolase, class II: fba (NX772_00385).
(5) Glycerone phosphate <=> D-Glyceraldehyde 3-phosphate. Reaction R01015 (tpiA), as in step 1 of module M00002.
(6) D-Glyceraldehyde 3-phosphate <=> 3-Phospho-D-glyceroyl phosphate. Reaction R01061 (gap), as in step 2 of module M00002.
(7) 3-Phospho-D-glyceroyl phosphate <=> 3-Phospho-D-glycerate. Reaction R01512.
(8) 3-Phospho-D-glycerate <=> 2-Phospho-D-glycerate. Reaction R01518 (gpmI), as in step 4 of module M00002.
(9) 2-Phospho-D-glycerate <=> Phosphoenolpyruvate. Reaction R00658 (eno), as in step 5 of module M00002.
(10) Phosphoenolpyruvate <=> Pyruvate. Reaction R00200 (pyk), as in step 6 of module M00002.

[Pentose phosphate pathway, non-oxidative phase, fructose-6P => ribose-5P (module M00007, partly present)]
(1) D-Fructose 6-phosphate + D-Glyceraldehyde 3-phosphate <=> D-Erythrose 4-phosphate + D-Xylulose 5-phosphate (R01067, EC 2.2.1.1). Catalysed by transketolase: NX772_02695.
(2) D-Erythrose 4-phosphate + D-Fructose 6-phosphate <=> Sedoheptulose 7-phosphate + D-Glyceraldehyde 3-phosphate. Reaction R08575.
(3) Sedoheptulose 7-phosphate + D-Glyceraldehyde 3-phosphate <=> D-Ribose 5-phosphate + D-Xylulose 5-phosphate (R01641, EC 2.2.1.1). Catalysed by transketolase: NX772_02695.
(4) D-Xylulose 5-phosphate <=> D-Ribulose 5-phosphate. Reaction R01529.
(5) D-Ribulose 5-phosphate <=> D-Ribose 5-phosphate. D-Ribose 5-phosphate <=> D-Ribulose 5-phosphate (R01056, EC 5.3.1.6). Catalysed by ribose 5-phosphate isomerase B: rpiB (NX772_00675).

[Methionine degradation (module M00035, partly present)]
(1) L-Methionine <=> S-Adenosyl-L-methionine. Orthophosphate + Diphosphate + S-Adenosyl-L-methionine <=> ATP + L-Methionine + H2O (R00177, EC 2.5.1.6). Catalysed by S-adenosylmethionine synthetase: metK (NX772_00355).
(2) S-Adenosyl-L-methionine <=> S-Adenosyl-L-homocysteine. S-Adenosyl-L-methionine + DNA cytosine <=> S-Adenosyl-L-homocysteine + 5-Methylcytosine in DNA (R04858, EC 2.1.1.37). Catalysed by DNA (cytosine-5)-methyltransferase 1: NX772_01450.
(3) S-Adenosyl-L-homocysteine <=> L-Homocysteine. Reaction R00192.
(4) L-Serine + L-Homocysteine <=> L-Cystathionine. Reaction R01290.

[Further reactions]
* D-Erythrose 4-phosphate + Glycerone phosphate <=> Sedoheptulose 1,7-bisphosphate. Sedoheptulose 1,7-bisphosphate <=> Glycerone phosphate + D-Erythrose 4-phosphate (R01829, EC 4.1.2.13). Catalysed by fructose-bisphosphate aldolase, class II: fba.
* L-Glutamate <=> L-Glutamyl-tRNA(Glu). tRNA(Glu) + L-Glutamate + ATP <=> L-Glutamyl-tRNA(Glu) + Diphosphate + AMP (R05578, EC 6.1.1.24). Catalysed by nondiscriminating glutamyl-tRNA synthetase: gltX (NX772_00845).
* Glycine <=> Ammonia. Glycine + Tetrahydrofolate + NAD+ <=> 5,10-Methylenetetrahydrofolate + Ammonia + CO2 + NADH + H+ (R01221, EC 1.4.1.27). Catalysed by dihydrolipoyl dehydrogenase: lpdA (NX772_00915).
* Guanosine <=> alpha-D-Ribose 1-phosphate. Guanosine + Orthophosphate <=> Guanine + alpha-D-Ribose 1-phosphate (R02147, EC 2.4.2.1). Catalysed by purine-nucleoside phosphorylase: deoD (NX772_01165).
* Adenylyl-[sulfur-carrier protein] <=> Thiocarboxy-[sulfur-carrier protein]. [Enzyme]-S-sulfanylcysteine + Adenylyl-[sulfur-carrier protein] + Reduced acceptor <=> AMP + Thiocarboxy-[sulfur-carrier protein] + [Enzyme]-cysteine + Acceptor (R07461, EC 2.8.1.4). Catalysed by tRNA uracil 4-sulfurtransferase: thiI (NX772_03920).
* Deamino-NAD+ <=> NAD+. ATP + Deamino-NAD+ + Ammonia <=> AMP + Diphosphate + NAD+ (R00189, EC 6.3.1.5). Catalysed by NAD+ synthase: nadE (NX772_02740).
* Enzyme N6-(dihydrolipoyl)lysine <=> Enzyme N6-(lipoyl)lysine. Enzyme N6-(dihydrolipoyl)lysine + NAD+ <=> Enzyme N6-(lipoyl)lysine + NADH + H+ (R07618, EC 1.8.1.4). Catalysed by dihydrolipoyl dehydrogenase: lpdA.
* Inosine <=> Hypoxanthine. Inosine + Orthophosphate <=> Hypoxanthine + alpha-D-Ribose 1-phosphate (R01863, EC 2.4.2.1). Catalysed by purine-nucleoside phosphorylase: deoD.
* Thiamin monophosphate <=> Thiamine. Thiamin monophosphate + H2O <=> Thiamine + Orthophosphate (R02135, EC 3.1.3.100). Catalysed by ribosome biogenesis GTPase / thiamine phosphate phosphatase: rsgA (NX772_01385).
* L-Ribulose 5-phosphate <=> D-Xylulose 5-phosphate (R05850, EC 5.1.3.4). Catalysed by L-ribulose-5-phosphate 4-epimerase: NX772_00725.
* GMP <=> GDP. ATP + GMP <=> ADP + GDP (R00332, EC 2.7.4.8). Catalysed by guanylate kinase: gmk (NX772_01370).
* UMP <=> UDP. ATP + UMP <=> ADP + UDP (R00158, EC 2.7.4.22). Catalysed by uridylate kinase: pyrH (NX772_00680).
* Dihydrolipoylprotein <=> Lipoylprotein. Dihydrolipoylprotein + NAD+ <=> Lipoylprotein + NADH + H+ (R03815, EC 1.8.1.4). Catalysed by dihydrolipoyl dehydrogenase: lpdA.
* 2-Oxoadipate <=> Glutaryl-CoA. 2-Oxoadipate + CoA + NAD+ <=> Glutaryl-CoA + CO2 + NADH + H+ (R01933, EC 1.2.1.-). Catalysed by dihydrolipoyl dehydrogenase: lpdA.
* Pyruvate <=> Acetyl-CoA. Pyruvate + CoA + NAD+ <=> Acetyl-CoA + CO2 + NADH + H+ (R00209, EC 1.2.1.104). Catalysed by pyruvate dehydrogenase E1 component subunit alpha: pdhA (NX772_00900); dihydrolipoyl dehydrogenase: lpdA; pyruvate dehydrogenase E2 component (dihydrolipoyllysine-residue acetyltransferase): NX772_00910.
* Pyruvate <=> (S)-Lactate. (S)-Lactate + NAD+ <=> Pyruvate + NADH + H+ (R00703, EC 1.1.1.27). Catalysed by L-lactate dehydrogenase: NX772_00665.
* Phosphoenolpyruvate <=> Pyruvate. Nucleoside triphosphate + Pyruvate <=> NDP + Phosphoenolpyruvate (R02320, EC 2.7.1.40). Catalysed by pyruvate kinase: pyk.
* 2-Oxoglutarate <=> Succinyl-CoA. 2-Oxoglutarate + CoA + NAD+ <=> Succinyl-CoA + CO2 + NADH + H+ (R08549, EC 1.2.1.105). Catalysed by dihydrolipoyl dehydrogenase: lpdA.
* GDP <=> GTP. GTP + Pyruvate <=> GDP + Phosphoenolpyruvate (R00430, EC 2.7.1.40). Catalysed by pyruvate kinase: pyk.
* Guanine <=> GMP. GMP + Diphosphate <=> Guanine + 5-Phospho-alpha-D-ribose 1-diphosphate (R01229, EC 2.4.2.8). Catalysed by hypoxanthine phosphoribosyltransferase: hpt (NX772_02255).
* Xanthine <=> Xanthosine 5'-phosphate. Xanthosine 5'-phosphate + Diphosphate <=> Xanthine + 5-Phospho-alpha-D-ribose 1-diphosphate (R02142, EC 2.4.2.8). Catalysed by hypoxanthine phosphoribosyltransferase: hpt.
* Xanthosine <=> Xanthine. Xanthosine + Orthophosphate <=> Xanthine + alpha-D-Ribose 1-phosphate (R02297, EC 2.4.2.1). Catalysed by purine-nucleoside phosphorylase: deoD.
* Deoxyguanosine <=> Guanine. Deoxyguanosine + Orthophosphate <=> Guanine + 2-Deoxy-D-ribose 1-phosphate (R01969, EC 2.4.2.1). Catalysed by purine-nucleoside phosphorylase: deoD.
* Tetrahydrofolate <=> 10-Formyltetrahydrofolate. L-Methionyl-tRNA + 10-Formyltetrahydrofolate <=> Tetrahydrofolate + N-Formylmethionyl-tRNA (R03940, EC 2.1.2.9). Catalysed by methionyl-tRNA formyltransferase: fmt (NX772_00370).
* Adenosine <=> Adenine. Adenosine + Orthophosphate <=> Adenine + alpha-D-Ribose 1-phosphate (R01561, EC 2.4.2.1). Catalysed by purine-nucleoside phosphorylase: deoD.
* dATP <=> dADP. dATP + Pyruvate <=> dADP + Phosphoenolpyruvate (R01138, EC 2.7.1.40). Catalysed by pyruvate kinase: pyk.
* Deoxyadenosine <=> Adenine. Deoxyadenosine + Orthophosphate <=> Adenine + 2-Deoxy-D-ribose 1-phosphate (R02557, EC 2.4.2.1). Catalysed by purine-nucleoside phosphorylase: deoD.
* Hypoxanthine <=> Deoxyinosine. Deoxyinosine + Orthophosphate <=> Hypoxanthine + 2-Deoxy-D-ribose 1-phosphate (R02748, EC 2.4.2.1). Catalysed by purine-nucleoside phosphorylase: deoD.
* IMP <=> Hypoxanthine. IMP + Diphosphate <=> Hypoxanthine + 5-Phospho-alpha-D-ribose 1-diphosphate (R01132, EC 2.4.2.8). Catalysed by hypoxanthine phosphoribosyltransferase: hpt.
* D-Fructose 1-phosphate <=> Glycerone phosphate. D-Fructose 1-phosphate <=> Glycerone phosphate + D-Glyceraldehyde (R02568, EC 4.1.2.13). Catalysed by fructose-bisphosphate aldolase, class II: fba.
* Cytidine <=> Uridine. Cytidine + H2O <=> Uridine + Ammonia (R01878, EC 3.5.4.5). Catalysed by cytidine deaminase: cdd (NX772_01780).
* CDP <=> CMP. ATP + CMP <=> ADP + CDP (R00512, EC 2.7.4.25). Catalysed by CMP/dCMP kinase: cmk (NX772_03295).
* UMP <=> Uracil. UMP + Diphosphate <=> Uracil + 5-Phospho-alpha-D-ribose 1-diphosphate (R00966, EC 2.4.2.9). Catalysed by uracil phosphoribosyltransferase: upp (NX772_01180).
* Thiamin diphosphate <=> Thiamin monophosphate. Thiamin diphosphate + H2O <=> Thiamin monophosphate + Orthophosphate (R00615, EC 3.6.1.-). Catalysed by ribosome biogenesis GTPase / thiamine phosphate phosphatase: rsgA.
* Nicotinate D-ribonucleotide <=> Nicotinate. Nicotinate D-ribonucleotide + Diphosphate + ADP + Orthophosphate <=> Nicotinate + 5-Phospho-alpha-D-ribose 1-diphosphate + ATP + H2O + H+ (R01724, EC 6.3.4.21). Catalysed by nicotinate phosphoribosyltransferase: NX772_01275.
* Nicotinate D-ribonucleoside <=> Nicotinate. Nicotinate D-ribonucleoside + Orthophosphate <=> Nicotinate + alpha-D-Ribose 1-phosphate + H+ (R02295, EC 2.4.2.1). Catalysed by purine-nucleoside phosphorylase: deoD.
* dGDP <=> dGTP. dGTP + Pyruvate <=> dGDP + Phosphoenolpyruvate (R01858, EC 2.7.1.40). Catalysed by pyruvate kinase: pyk.
* dGDP <=> dGMP. ATP + dGMP <=> ADP + dGDP (R02090, EC 2.7.4.8). Catalysed by guanylate kinase: gmk.
* dCDP <=> dCMP. ATP + dCMP <=> ADP + dCDP (R01665, EC 2.7.4.25). Catalysed by CMP/dCMP kinase: cmk.
* Thymidine <=> dTMP. ATP + Thymidine <=> ADP + dTMP (R01567, EC 2.7.1.21). Catalysed by thymidine kinase: NX772_00635.
* D-Tagatose 6-phosphate <=> D-Tagatose 1,6-bisphosphate. D-Tagatose 6-phosphate + ATP <=> D-Tagatose 1,6-bisphosphate + ADP (R03236, EC 2.7.1.11). Catalysed by 6-phosphofructokinase 1: pfkA.
* D-Tagatose 6-phosphate <=> D-Tagatose 1,6-bisphosphate. CTP + D-Tagatose 6-phosphate <=> CDP + D-Tagatose 1,6-bisphosphate (R03237, EC 2.7.1.11). Catalysed by 6-phosphofructokinase 1: pfkA.
* D-Tagatose 6-phosphate <=> D-Tagatose 1,6-bisphosphate. UTP + D-Tagatose 6-phosphate <=> UDP + D-Tagatose 1,6-bisphosphate (R03238, EC 2.7.1.11). Catalysed by 6-phosphofructokinase 1: pfkA.
* D-Tagatose 6-phosphate <=> D-Tagatose 1,6-bisphosphate. ITP + D-Tagatose 6-phosphate <=> IDP + D-Tagatose 1,6-bisphosphate (R03239, EC 2.7.1.11). Catalysed by 6-phosphofructokinase 1: pfkA.
* Glycerone <=> Glycerone phosphate. Phosphoenolpyruvate + Glycerone <=> Pyruvate + Glycerone phosphate (R01012, EC 2.7.1.121). Catalysed by phosphoenolpyruvate---glycerone phosphotransferase subunit DhaK: dhaK (NX772_01845); phosphoenolpyruvate---glycerone phosphotransferase subunit DhaL: dhaL (NX772_01850).
* 3'-Phosphoadenylyl sulfate <=> Adenylyl sulfate. 3'-Phosphoadenylyl sulfate + H2O <=> Adenylyl sulfate + Orthophosphate (R00508, EC 3.1.3.7). Catalysed by bifunctional oligoribonuclease and PAP phosphatase NrnA: NX772_03855.
* sn-Glycerol 3-phosphate <=> Glycerol. ATP + Glycerol <=> ADP + sn-Glycerol 3-phosphate (R00847, EC 2.7.1.30). Catalysed by glycerol kinase: glpK (NX772_01835).
* CDP-diacylglycerol <=> Phosphatidylglycerophosphate. CDP-diacylglycerol + sn-Glycerol 3-phosphate <=> CMP + Phosphatidylglycerophosphate (R01801, EC 2.7.8.5). Catalysed by CDP-diacylglycerol---glycerol-3-phosphate 3-phosphatidyltransferase: pgsA (NX772_01160).
* L-Asparagine <=> L-Aspartate. ATP + L-Aspartate + Ammonia <=> AMP + Diphosphate + L-Asparagine (R00483, EC 6.3.1.1). Catalysed by aspartate--ammonia ligase: asnA (NX772_00375).
* Nicotinamide-beta-riboside <=> Nicotinamide. Nicotinamide-beta-riboside + Orthophosphate <=> Nicotinamide + alpha-D-Ribose 1-phosphate (R02294, EC 2.4.2.1). Catalysed by purine-nucleoside phosphorylase: deoD.
* Deoxycytidine <=> Deoxyuridine. Deoxycytidine + H2O <=> Deoxyuridine + Ammonia (R02485, EC 3.5.4.5). Catalysed by cytidine deaminase: cdd.
* Deoxyuridine <=> dUMP. ATP + Deoxyuridine <=> ADP + dUMP (R02099, EC 2.7.1.21). Catalysed by thymidine kinase: NX772_00635.
* Deoxyuridine <=> Uracil. Deoxyuridine + Orthophosphate <=> Uracil + 2-Deoxy-D-ribose 1-phosphate (R02484, EC 2.4.2.1). Catalysed by purine-nucleoside phosphorylase: deoD.
* 2-Deoxy-D-ribose 5-phosphate <=> D-Glyceraldehyde 3-phosphate. 2-Deoxy-D-ribose 5-phosphate <=> D-Glyceraldehyde 3-phosphate + Acetaldehyde (R01066, EC 4.1.2.4). Catalysed by deoxyribose-phosphate aldolase: deoC (NX772_01175).
* 3-Mercaptolactate <=> Mercaptopyruvate. 3-Mercaptolactate + NAD+ <=> Mercaptopyruvate + NADH + H+ (R03104, EC 1.1.1.27). Catalysed by L-lactate dehydrogenase: NX772_00665.
* D-Allose 6-phosphate <=> D-Allulose 6-phosphate (R09030, EC 5.3.1.6). Catalysed by ribose 5-phosphate isomerase B: rpiB.
* Glutaminyl-tRNA <=> L-Glutamyl-tRNA(Gln). Glutaminyl-tRNA + L-Glutamate + Orthophosphate + ADP <=> L-Glutamyl-tRNA(Gln) + L-Glutamine + ATP + H2O (R03905, EC 6.3.5.7). Catalysed by aspartyl-tRNA(Asn)/glutamyl-tRNA(Gln) amidotransferase subunit B: gatB (NX772_03570).
* L-Glutamyl-tRNA(Gln) <=> L-Glutamate. ATP + L-Glutamate + tRNA(Gln) <=> AMP + Diphosphate + L-Glutamyl-tRNA(Gln) (R03651, EC 6.1.1.24). Catalysed by nondiscriminating glutamyl-tRNA synthetase: gltX.
* L-Selenomethionine <=> Selenomethionyl-tRNA(Met). ATP + L-Selenomethionine + tRNA(Met) <=> AMP + Diphosphate + Selenomethionyl-tRNA(Met) (R04773, EC 6.1.1.10). Catalysed by methionyl-tRNA synthetase: metG (NX772_01265).

[Other genes on the map]
* atpE (NX772_01925): F-type H+-transporting ATPase subunit c [K02110]
* atpA (NX772_01940): F-type H+/Na+-transporting ATPase subunit alpha [K02111; EC 7.1.2.2, 7.2.2.1]

[Modules complete in this genome]
* Glycolysis, core module involving three-carbon compounds (M00002)

[Related pathways]
* Glycolysis / Gluconeogenesis; Citrate cycle (TCA cycle); Pentose phosphate pathway; Pentose and glucuronate interconversions; Fructose and mannose metabolism; Ascorbate and aldarate metabolism; Oxidative phosphorylation; Purine metabolism; Pyrimidine metabolism; Glycine, serine and threonine metabolism; Cysteine and methionine metabolism; Valine, leucine and isoleucine degradation; Lysine degradation; Arginine and proline metabolism; Tryptophan metabolism; Taurine and hypotaurine metabolism; Selenocompound metabolism; Cyanoamino acid metabolism; Glutathione metabolism; Starch and sucrose metabolism; Glycerolipid metabolism; Glycerophospholipid metabolism; Pyruvate metabolism; Chloroalkane and chloroalkene degradation; Glyoxylate and dicarboxylate metabolism; Propanoate metabolism; One carbon pool by folate; Methane metabolism; Carbon fixation by Calvin cycle; Other carbon fixation pathways; Thiamine metabolism; Nicotinate and nicotinamide metabolism; Lipoic acid metabolism
